B_wexlerae (DriesClose/Validation-PaRMMoSaHN): starch biosynthesis
Organism: an organism or community that the file does not name
14 reactions and 10 genes.

- ATP + Glucose-1-phosphate ⇌ PPi + ADPglucose in the cytosol. ATP:alpha-D-glucose-1-phosphate adenylyltransferase (EC 2.7.7.27), encoded by KMAKEL_06415 or KMAKEL_06420 or KMAKEL_08740. KEGG R00948; MetaNetX MNXR100243.
- ADPglucose + glycogen(n-1) → ADP + Glycogen in the cytosol. glycogen synthase (ADPGlc) (EC 2.4.1.21), encoded by KMAKEL_14000 or KMAKEL_15630.
- Amylose ⇌ Glycogen in the cytosol. 1,4-alpha-glucan branching enzyme (EC 2.4.1.18), encoded by KMAKEL_07295 or KMAKEL_18125.
- Glucose-1-phosphate ⇌ D-glucose-6-phosphate in the cytosol. alpha-D-Glucose 1-phosphate 1,6-phosphomutase (EC 5.4.2.2, 2.7.5.1), encoded by KMAKEL_07510. KEGG R08639; MetaNetX MNXR102548.
- D-glucose-6-phosphate ⇌ D-fructose-6-phosphate in the cytosol. D-glucose-6-phosphate aldose-ketose-isomerase (EC 5.3.1.9), encoded by KMAKEL_10555. KEGG R00771; MetaNetX MNXR106678.
- beta-D-Glucose 6-phosphate ⇌ D-fructose-6-phosphate in the cytosol. beta-D-Glucose 6-phosphate ketol-isomerase (EC 5.3.1.9), encoded by KMAKEL_10555.
- D-glucose-6-phosphate ⇌ beta-D-Glucose 6-phosphate in the cytosol. alpha-D-Glucose 6-phosphate ketol-isomerase (EC 5.3.1.9), encoded by KMAKEL_10555.
- Glucose-1-phosphate ⇌ beta-D-Glucose 6-phosphate in the cytosol. alpha-D-glucose 1,6-phosphomutase (EC 5.4.2.2, 2.7.5.1), encoded by KMAKEL_07510.
- Ribose 1-phosphate ⇌ ribose-5-phosphate in the cytosol. D-Ribose 1,5-phosphomutase (EC 5.4.2.7, 2.7.5.6), encoded by KMAKEL_07510 or KMAKEL_08225. MetaNetX MNXR106810.
- alpha-D-Hexose 1-phosphate ⇌ alpha-D-Hexose 6-phosphate in the cytosol. alpha-D-Hexose 1-phosphate 1,6-phosphomutase (EC 5.4.2.2, 2.7.5.1), encoded by KMAKEL_07510. KEGG R03319; MetaNetX MNXR108091.
- branching glycogen → Glycogen in the cytosol. 1,4-alpha-glucan branching enzyme (glycogen -> bglycogen) (EC 2.4.1.18), encoded by KMAKEL_07295 or KMAKEL_18125.
- Ribose 1-phosphate ⇌ alpha-D-Ribose 5-phosphate in the cytosol. D-Ribose 1,5-phosphomutase (EC 5.4.2.7, 2.7.5.6), encoded by KMAKEL_07510 or KMAKEL_08225.
- 6-O-phosphonato-alpha-D-glucopyranose ⇌ 6-O-phosphonato-beta-D-fructofuranose in the cytosol. alpha-D-Glucose 6-phosphate ketol-isomerase (EC 5.3.1.9), encoded by KMAKEL_10555.
- H2O + 4 ATP + 4 Glucose-1-phosphate → 4 PPi + 4 ADP + glycogen(n-1) in the cytosol. rxn90051_c0 (EC 2.4.1.21), encoded by KMAKEL_14000 or KMAKEL_15630.

Genes: KMAKEL_10555, KMAKEL_06415, KMAKEL_06420, KMAKEL_08740, KMAKEL_07510, KMAKEL_08225, KMAKEL_07295, KMAKEL_18125, KMAKEL_14000, KMAKEL_15630